Pathway: Nicotinate and nicotinamide metabolism - Selenomonas sp. oral taxon 136
KEGG pathway selo00760
Organism: Selenomonas sp. oral taxon 136 (Prokaryotes > Bacteria > other Bacillota > Selenomonas)
Projected from a reference pathway through KEGG orthologs, so not all of it need apply to this organism.
Class: Metabolism > Metabolism of cofactors and vitamins

[Reactions]
- Nicotinate D-ribonucleotide <=> Deamino-NAD+. ATP + Nicotinate D-ribonucleotide <=> Diphosphate + Deamino-NAD+ (R03005, EC 2.7.7.18). Catalysed by nicotinate-nucleotide adenylyltransferase: AXE86_10075.
- Deamino-NAD+ => NAD+. ATP + Deamino-NAD+ + L-Glutamine + H2O <=> AMP + Diphosphate + NAD+ + L-Glutamate (R00257, EC 6.3.5.1). Catalysed by NAD+ synthase (glutamine-hydrolysing): AXE86_02825.
- Nicotinate D-ribonucleotide <=> Nicotinate. Nicotinate D-ribonucleotide + Diphosphate + ADP + Orthophosphate <=> Nicotinate + 5-Phospho-alpha-D-ribose 1-diphosphate + ATP + H2O + H+ (R01724, EC 6.3.4.21). Catalysed by nicotinate phosphoribosyltransferase: AXE86_00750.
- Nicotinate D-ribonucleotide => Nicotinate D-ribonucleoside. Nicotinate D-ribonucleotide + H2O <=> Nicotinate D-ribonucleoside + Orthophosphate (R03346, EC 3.1.3.5). Catalysed by 5'/3'-nucleotidase: AXE86_00120.
- Nicotinate D-ribonucleoside <=> Nicotinate. Nicotinate D-ribonucleoside + Orthophosphate <=> Nicotinate + alpha-D-Ribose 1-phosphate + H+ (R02295, EC 2.4.2.1). Catalysed by purine-nucleoside phosphorylase: AXE86_02895, AXE86_09115.
- Nicotinamide => Nicotinate. Nicotinamide + H2O <=> Nicotinate + Ammonia (R01268, EC 3.5.1.19). Catalysed by nicotinamidase/pyrazinamidase: AXE86_06235.
- Nicotinamide D-ribonucleotide <=> NAD+. ATP + Nicotinamide D-ribonucleotide <=> Diphosphate + NAD+ (R00137, EC 2.7.7.18). Catalysed by nicotinate-nucleotide adenylyltransferase: AXE86_10075.
- NAD+ => NADP+. ATP + NAD+ <=> ADP + NADP+ (R00104, EC 2.7.1.23). Catalysed by NAD+ kinase: AXE86_10335.
- NAD+ => Nicotinamide. NAD+ + Histone N6-acetyl-L-lysine + H2O <=> Nicotinamide + Histone-L-lysine + O-Acetyl-ADP-ribose + H+ (R10633, EC 2.3.1.286). Catalysed by NAD-dependent protein deacetylase/lipoamidase: AXE86_06590.
- NAD+ => Nicotinamide. NAD+ + Protein N6-acetyl-L-lysine + H2O <=> Nicotinamide + Protein lysine + O-Acetyl-ADP-ribose + H+ (R10634, EC 2.3.1.286). Catalysed by NAD-dependent protein deacetylase/lipoamidase: AXE86_06590.
- Nicotinamide D-ribonucleotide => Nicotinate D-ribonucleotide. Nicotinamide D-ribonucleotide + H2O <=> Nicotinate D-ribonucleotide + Ammonia (R02322, EC 3.5.1.42). Catalysed by nicotinamide-nucleotide amidase: AXE86_11685.
- Nicotinamide D-ribonucleotide => Nicotinamide-beta-riboside. Nicotinamide D-ribonucleotide + H2O <=> Nicotinamide-beta-riboside + Orthophosphate (R02323, EC 3.1.3.5). Catalysed by 5'/3'-nucleotidase: AXE86_00120.
- Nicotinamide-beta-riboside <=> Nicotinamide. Nicotinamide-beta-riboside + Orthophosphate <=> Nicotinamide + alpha-D-Ribose 1-phosphate (R02294, EC 2.4.2.1). Catalysed by purine-nucleoside phosphorylase: AXE86_02895, AXE86_09115.
